AGORA2 Bacteroides ovatus SD CC 2a: Glycine, serine, alanine, and threonine metabolism
Organism: Bacteroides ovatus SD CC 2a
20 reactions and 24 genes.

1. aspartate kinase, irreversible
   L-aspartate + ATP → 4-Phospho-L-aspartate + ADP  (cytosol)
   Genes: 702444.3.1254.peg or 702444.3.1918.peg or 702444.3.2895.peg

2. aspartate-semialdehyde dehydrogenase, EC 1.2.1.11
   L-Aspartate 4-semialdehyde + NADP+ + phosphate ⇌ 4-Phospho-L-aspartate + H+ + NADPH  (cytosol)
   Genes: 702444.3.2498_2.peg

3. Choline sulfate sulfohydrolase, EC 3.1.6.6
   Choline sulfate + H2O → Choline + H+ + sulfate  (cytosol)
   Genes: 702444.3.peg.3146 or (702444.3.peg.3485 and 702444.3.peg.3487)

4. glycerate dehydrogenase, EC 1.1.1.29
   H+ + 3-hydroxypyruvate + NADH ⇌ D-glycerate + NAD+  (cytosol)
   Genes: 702444.3.peg.1439

5. Glycerate dehydrogenase (NADP), EC 1.1.1.79, 1.1.1.81
   H+ + 3-hydroxypyruvate + NADPH ⇌ D-glycerate + NADP+  (cytosol)
   Genes: 702444.3.peg.1439

6. homoserine dehydrogenase (NADH), EC 1.1.1.3
   L-homoserine + NAD+ ⇌ L-Aspartate 4-semialdehyde + H+ + NADH  (cytosol)
   Genes: 702444.3.2895_1.peg

7. homoserine dehydrogenase (NADPH), EC 1.1.1.3
   L-homoserine + NADP+ ⇌ L-Aspartate 4-semialdehyde + H+ + NADPH  (cytosol)
   Genes: 702444.3.2895.peg

8. homoserine kinase, EC 2.7.1.39
   ATP + L-homoserine → ADP + H+ + O-phosphonato-L-homoserine(2-)  (cytosol)
   Genes: 702444.3.2894_7.peg

9. Threonine Synthase, EC 4.2.3.1
   H2O + O-phosphonato-L-homoserine(2-) → phosphate + L-threonine  (cytosol)
   Genes: 702444.3.2893.peg

10. Threonine aldolase
   L-threonine → Acetaldehyde + Glycine  (cytosol)
   Genes: 702444.3.1591.peg

11. glycine-cleavage complex, EC 1.4.4.2
   Glycine + H+ + Lipoylprotein → S-Aminomethyldihydrolipoylprotein + CO2  (cytosol)
   Genes: 702444.3.peg.3522

12. glycine cleavage complex, EC 2.1.2.10
   S-Aminomethyldihydrolipoylprotein + 5,6,7,8-Tetrahydrofolate → Dihydrolipolprotein + 5,10-Methylenetetrahydrofolate + Ammonium  (cytosol)
   Genes: 702444.3.peg.4073 and 702444.3.peg.4168

13. glycine-cleavage complex, EC 1.8.1.4
   Dihydrolipolprotein + NAD+ → H+ + Lipoylprotein + NADH  (cytosol)
   Genes: (702444.3.peg.334 and 702444.3.peg.3522 and 702444.3.peg.4168) or 702444.3.peg.4168

14. Glycine Hydroxymethyltransferase, Reversible, EC 2.1.2.1
   L-serine + 5,6,7,8-Tetrahydrofolate ⇌ Glycine + H2O + 5,10-Methylenetetrahydrofolate  (cytosol)
   Genes: 702444.3.2917.peg

15. glycine C-acetyltransferase, EC 2.3.1.29
   Acetyl-CoA + Glycine ⇌ L-2-amino-3-oxobutanoic acid + CoA  (cytosol)
   Genes: 702444.3.1249_4.peg or 702444.3.374_5.peg

16. L-2-amino-3-oxobutanoate decarboxylation (spontaneous), EC 1.1.1.381
   L-2-amino-3-oxobutanoic acid + H+ → ammonioacetone + CO2  (cytosol)

17. L-threonine dehydrogenase, EC 1.1.1.103
   NAD+ + L-threonine → L-2-amino-3-oxobutanoic acid + H+ + NADH  (cytosol)
   Genes: 702444.3.1248.peg

18. 3-Phospho-D-glycerateNAD+ 2-oxidoreductase, EC 1.1.1.95
   3-Phospho-D-glycerate + NAD+ ⇌ 3-phosphonatooxypyruvate(3-) + H+ + NADH  (cytosol)
   Genes: 702444.3.3528.peg or 702444.3.850.peg

19. Phosphoserine Transaminase, EC 2.6.1.52
   3-phosphonatooxypyruvate(3-) + L-glutamate → 2-Oxoglutarate + O-Phospho-L-serine  (cytosol)
   Genes: 702444.3.3529_2.peg

20. Phosphoserine Phosphatase (L-Serine), EC 3.1.3.3
   H2O + O-Phospho-L-serine → phosphate + L-serine  (cytosol)
   Genes: 702444.3.2986_4.peg